One subsystem of 483.52 (emmamglass/PATHGENN), a genome-scale metabolic model of Neisseria cinerea: 11 reactions and 13 genes.
The model file names no subsystems; reactions are grouped by the subsystem or pathway that their identifiers have in BiGG, VMH, KEGG or MetaCyc, so a group may be only a fragment of its pathway.
The model names genes by KEGG entries, such as gdj:Gdia_1396. These are probably homologs, not this organism's own genes.

1. chitobiose N-acetylglucosaminohydrolase, EC 3.2.1.52
   Chitobiose + H2O ⇌ 2 N-Acetyl-beta-D-glucosamine  (cytosol)
   Genes: gdj:Gdia_1396 or ncz:NCTC10294_00180 or fls:GLV81_17580

2. CDP-4-dehydro-3,6-dideoxy-D-glucose:NAD+ 3-oxydoreductase, EC 1.17.1.1
   CDP-4-dehydro-3,6-dideoxy-D-glucose + H2O + NAD ⇌ CDP-4-dehydro-6-deoxy-D-glucose + NADH + H+  (cytosol)
   Genes: dye:EO087_09530 or ncz:NCTC10294_00595

3. CDP-4-dehydro-3,6-dideoxy-D-glucose:NADP+ 3-oxydoreductase, EC 1.17.1.1
   H2O + NADP + CDP-4-dehydro-3,6-dideoxy-D-glucose ⇌ NADPH + H+ + CDP-4-dehydro-6-deoxy-D-glucose  (cytosol)
   Genes: dye:EO087_09530 or ncz:NCTC10294_00595

4. Phosphoglucosamine Mutase, EC 5.4.2.10
   D-Glucosamine phosphate ⇌ D-Glucosamine1-phosphate  (cytosol)
   Genes: ncz:NCTC10294_01153

5. Glucosamine-1-Phosphate N-Acetyltransferase, EC 2.3.1.157
   D-Glucosamine1-phosphate + Acetyl-CoA → CoA + H+ + N-Acetyl-D-glucosamine1-phosphate  (cytosol)
   Genes: kim:G3T16_09400 or ncz:NCTC10294_01589

6. Udp-N-Acetylglucosamine Diphosphorylase, EC 2.7.7.23
   N-Acetyl-D-glucosamine1-phosphate + UTP ⇌ PPi + UDP-N-acetylglucosamine  (cytosol)
   Genes: kim:G3T16_09400 or ncz:NCTC10294_01589

7. Udp-N-Acetylglucosamine Hydro-Lyase (Inverting; Udp-2-Acetamido-2,6-Dideoxy-Beta-L-Arabino-Hexos-4-Ulose-Forming), EC 4.2.1.115
   UDP-N-acetylglucosamine → UDP-2-acetamido-2,6-dideoxy-beta-L-arabino-4-hexulose + H2O  (cytosol)
   Genes: halp:DOS48_05285

8. UDP-N-acetyl-D-glucosamine:NAD+ 6-oxidoreductase, EC 1.1.1.136
   H2O + 2 NAD + UDP-N-acetylglucosamine ⇌ UDP-N-acetyl-D-glucosaminouronate + 2 NADH + 3 H+  (cytosol)
   Genes: ncz:NCTC10294_00140

9. Phosphoenolpyruvate:Udp-N-Acetyl-D-Glucosamine 1-Carboxyvinyl-Transferase, EC 2.5.1.7
   UDP-N-acetylglucosamine + Phosphoenolpyruvate → UDP-N-acetylglucosamine enolpyruvate + Phosphate  (cytosol)
   Genes: mpli:E1742_16830 or ncz:NCTC10294_01572

10. UDP-N-acetylmuramate:NADP+ oxidoreductase, EC 1.1.1.158, 1.3.1.98
   UDP-MurNAc + NADP ⇌ UDP-N-acetylglucosamine enolpyruvate + NADPH + H+  (cytosol)
   Genes: ncz:NCTC10294_00456

11. UDP-N-acetylmuramate:NADP+ oxidoreductase, EC 1.1.1.158, 1.3.1.98
   UDP-MurNAc + NAD ⇌ NADH + H+ + UDP-N-acetylglucosamine enolpyruvate  (cytosol)
   Genes: ncz:NCTC10294_00456

Subsystem: Amino sugar and nucleotide sugar metabolism